# O-Antigen nucleotide sugar biosynthesis - Rickettsia canadensis McKiel
KEGG pathway rcm00541
Organism: Rickettsia canadensis McKiel (Prokaryotes > Bacteria > Alphaproteobacteria > Rickettsia)
Derived from the reference map by orthology, which does not show that the pathway is active here.
Class: Metabolism > Glycan biosynthesis and metabolism

## CMP-KDO biosynthesis, ribulose-5P => CMP-KDO (module M00063, partly present)
(1) D-Ribulose 5-phosphate <=> D-Arabinose 5-phosphate. D-Arabinose 5-phosphate <=> D-Ribulose 5-phosphate (R01530, EC 5.3.1.13). Catalysed by arabinose-5-phosphate isomerase: A1E_02930.
(2) D-Arabinose 5-phosphate => 3-Deoxy-D-manno-octulosonate 8-phosphate. 3-Deoxy-D-manno-octulosonate 8-phosphate + Orthophosphate <=> Phosphoenolpyruvate + D-Arabinose 5-phosphate + H2O (R03254, EC 2.5.1.55). Catalysed by 2-dehydro-3-deoxyphosphooctonate aldolase (KDO 8-P synthase): A1E_00290.
(3) 3-Deoxy-D-manno-octulosonate 8-phosphate => 3-Deoxy-D-manno-octulosonate. Reaction R03350. No gene is listed for this step.
(4) 3-Deoxy-D-manno-octulosonate => CMP-3-deoxy-D-manno-octulosonate. CTP + 3-Deoxy-D-manno-octulosonate <=> Diphosphate + CMP-3-deoxy-D-manno-octulosonate (R03351, EC 2.7.7.38). Catalysed by 3-deoxy-manno-octulosonate cytidylyltransferase (CMP-KDO synthetase): A1E_03515.

## Further reactions
UDP-glucose => UDP-glucuronate. UDP-glucose + H2O + 2 NAD+ <=> UDP-glucuronate + 2 NADH + 2 H+ (R00286, EC 1.1.1.22). Catalysed by UDPglucose 6-dehydrogenase: A1E_04980.
dTDP-4-dehydro-beta-L-rhamnose => dTDP-L-rhamnose. dTDP-L-rhamnose + NADP+ <=> dTDP-4-dehydro-beta-L-rhamnose + NADPH + H+ (R02777, EC 1.1.1.133). Catalysed by dTDP-4-dehydrorhamnose reductase: A1E_03820.
UDP-2-acetamido-2,6-dideoxy-beta-L-talose <=> UDP-N-acetyl-beta-L-fucosamine (R10676, EC 5.1.3.28). Catalysed by UDP-N-acetyl-L-fucosamine synthase: A1E_03810.
D-Mannose 1-phosphate <=> GDP-mannose. GTP + D-Mannose 1-phosphate <=> Diphosphate + GDP-mannose (R00885, EC 2.7.7.13). Catalysed by mannose-1-phosphate guanylyltransferase: A1E_04520.
N-Acetyl-alpha-D-glucosamine 1-phosphate => UDP-N-acetyl-alpha-D-glucosamine. UTP + N-Acetyl-alpha-D-glucosamine 1-phosphate <=> Diphosphate + UDP-N-acetyl-alpha-D-glucosamine (R00416, EC 2.7.7.23). Catalysed by UDP-N-acetylglucosamine pyrophosphorylase: A1E_02525.
